spirilloxanthin and 2,2'-diketo-spirilloxanthin biosynthesis in an organism or community that the file does not name
Subsystem of Fischerella-sp-NIES-3754 (paromita98/RECONSTRUCTION-OF-GENOME-SCALE-METABOLIC-MODEL), a genome-scale metabolic model of an organism or community that the file does not name. It holds 8 reactions and 1 gene.

1. lycopene hydro-lyase (1-hydroxy-1,2-dihydrolycopene-forming), EC 4.2.1.131
   H2O + gamma-Carotene -> 1'-Hydroxy-gamma-carotene  (cytosol)
   Genes: NZ_AP017305_1_1530262_1531044

2. lycopene hydro-lyase (1-hydroxy-1,2-dihydrolycopene-forming), EC 4.2.1.131
   H2O + Lycopene -> Rhodopin  (cytosol)
   Genes: NZ_AP017305_1_1530262_1531044

3. lycopene hydro-lyase (1-hydroxy-1,2-dihydrolycopene-forming), EC 4.2.1.131
   H2O + Anhydrorhodovibrin <-> Rhodovibrin  (cytosol)
   Genes: NZ_AP017305_1_1530262_1531044

4. lycopene hydro-lyase (1-hydroxy-1,2-dihydrolycopene-forming), EC 4.2.1.131
   H2O + 3,4-Dihydroanhydrorhodovibrin <-> 3',4'-Dihydrorhodovibrin  (cytosol)
   Genes: NZ_AP017305_1_1530262_1531044

5. lycopene hydro-lyase (1-hydroxy-1,2-dihydrolycopene-forming), EC 4.2.1.131
   H2O + Neurosporene -> Chloroxanthin  (cytosol)
   Genes: NZ_AP017305_1_1530262_1531044

6. lycopene hydro-lyase (1-hydroxy-1,2-dihydrolycopene-forming), EC 4.2.1.131
   H2O + Spheroidene <-> Hydroxyspheroidene  (cytosol)
   Genes: NZ_AP017305_1_1530262_1531044

7. lycopene hydro-lyase (1-hydroxy-1,2-dihydrolycopene-forming), EC 4.2.1.131
   H2O + Spheroidenone <-> Hydroxyspheroidenone  (cytosol)
   Genes: NZ_AP017305_1_1530262_1531044

8. lycopene hydro-lyase (1-hydroxy-1,2-dihydrolycopene-forming), EC 4.2.1.131
   H2O + Chlorobactene -> Hydroxychlorobactene  (cytosol)
   Genes: NZ_AP017305_1_1530262_1531044